1916232.0 (lanl/friendlyNets): Phenylalanine, tyrosine and tryptophan biosynthesis
Organism: Candidatus Gastranaerophilales bacterium HUM_20
10 reactions and 9 genes.
The model file names no subsystems; reactions are grouped by the subsystem or pathway that their identifiers have in BiGG, VMH, KEGG or MetaCyc, so a group may be only a fragment of its pathway.

reaction | equation | compartment | EC | gene rule | PMID
rxn01739_c0: ATP:shikimate 3-phosphotransferase | Shikimate + ATP => 3-phosphoshikimate + ADP + H+ | cytosol | 2.7.1.71 | DAB24216.1 | -
rxn02476_c0: Phosphoenolpyruvate:3-phosphoshikimate 5-O-(1-carboxyvinyl)-transferase | Phosphoenolpyruvate + 3-phosphoshikimate <=> 5-O--1-Carboxyvinyl-3-phosphoshikimate + Phosphate | cytosol | 2.5.1.19 | DAB20358.1 | -
rxn01255_c0: 5-O-(1-Carboxyvinyl)-3-phosphoshikimate phosphate-lyase (chorismate-forming) | 5-O--1-Carboxyvinyl-3-phosphoshikimate => Phosphate + Chorismate | cytosol | 4.2.3.5 | - | -
rxn01256_c0: Chorismate pyruvatemutase | Chorismate => Prephenate | cytosol | 5.4.99.5 | DAB18766.1 or DAB21527.1 | -
rxn01268_c0: Prephenate:NAD+ oxidoreductase(decarboxylating) | Prephenate + NAD => p-hydroxyphenylpyruvate + NADH + CO2 | cytosol | 1.3.1.12 | DAB20358.1 | -
rxn01000_c0: prephenate hydro-lyase (decarboxylating; phenylpyruvate-forming) | H+ + Prephenate => Phenylpyruvate + H2O + CO2 | cytosol | 4.2.1.51, 4.2.1.91 | DAB18766.1 | -
rxn01740_c0: Shikimate:NADP+ 3-oxidoreductase | NADP + Shikimate <=> 3-Dehydroshikimate + NADPH + H+ | cytosol | 1.1.1.25, 1.1.1.282 | DAB23737.1 | -
rxn01332_c0: Phosphoenolpyruvate:D-erythrose-4-phosphate C-(1-carboxyvinyl)transferase (phosphate hydrolysing, 2-carboxy-2-oxoethyl-forming) | H2O + Phosphoenolpyruvate + D-Erythrose4-phosphate => Phosphate + DAHP | cytosol | 2.5.1.54, 4.1.2.15 | DAB24610.1 | -
rxn02212_c0: 2-Dehydro-3-deoxy-D-arabino-heptonate 7-phosphate phosphate-lyase (cyclyzing) | DAHP => 5-Dehydroquinate + Phosphate | cytosol | 4.2.3.4 | DAB24217.1 or DAB23138.1 | -
rxn02213_c0: 3-Dehydroquinate hydro-lyase | 5-Dehydroquinate => H2O + 3-Dehydroshikimate | cytosol | 4.2.1.10 | DAB22857.1 | -